One subsystem of Sporosarcina_sp_MAG_02_testmultiplegenomes (TheMEMOLab/SalmonMicrobialGenomeAtlas_SMGA), a genome-scale metabolic model of an organism or community that the file does not name: 18 reactions and 5 genes.

1. Hydrolysis of L-alanyl-L-aspartate
   L-alanyl-L-aspartate + H2O <-> L-alanine + L-aspartate  (cytosol)
   Genes: Sporosarcina_sp._MAG_02__testmultiplegenomes.RAST.CDS.2077 or Sporosarcina_sp._MAG_02__testmultiplegenomes.RAST.CDS.2451 or (Sporosarcina_sp._MAG_02__testmultiplegenomes.RAST.CDS.1474 or Sporosarcina_sp._MAG_02__testmultiplegenomes.RAST.CDS.866 or Sporosarcina_sp._MAG_02__testmultiplegenomes.RAST.CDS.241)

2. Hydrolysis of L-alanyl-L-glutamine
   L-alanyl-L-glutamine + H2O <-> L-alanine + L-glutamine  (cytosol)
   Genes: Sporosarcina_sp._MAG_02__testmultiplegenomes.RAST.CDS.2077 or Sporosarcina_sp._MAG_02__testmultiplegenomes.RAST.CDS.2451 or (Sporosarcina_sp._MAG_02__testmultiplegenomes.RAST.CDS.1474 or Sporosarcina_sp._MAG_02__testmultiplegenomes.RAST.CDS.866 or Sporosarcina_sp._MAG_02__testmultiplegenomes.RAST.CDS.241)

3. Hydrolysis of L-alanyl-L-glutamate
   L-alanyl-L-glutamate + H2O <-> L-alanine + L-glutamate  (cytosol)
   Genes: Sporosarcina_sp._MAG_02__testmultiplegenomes.RAST.CDS.2077 or Sporosarcina_sp._MAG_02__testmultiplegenomes.RAST.CDS.2451 or (Sporosarcina_sp._MAG_02__testmultiplegenomes.RAST.CDS.866 or Sporosarcina_sp._MAG_02__testmultiplegenomes.RAST.CDS.1474 or Sporosarcina_sp._MAG_02__testmultiplegenomes.RAST.CDS.241)

4. Hydrolysis of L-alanylglycine
   L-alanylglycine + H2O <-> L-alanine + Glycine  (cytosol)
   Genes: Sporosarcina_sp._MAG_02__testmultiplegenomes.RAST.CDS.2077 or Sporosarcina_sp._MAG_02__testmultiplegenomes.RAST.CDS.2451 or (Sporosarcina_sp._MAG_02__testmultiplegenomes.RAST.CDS.241 or Sporosarcina_sp._MAG_02__testmultiplegenomes.RAST.CDS.1474 or Sporosarcina_sp._MAG_02__testmultiplegenomes.RAST.CDS.866)

5. Hydrolysis of L-alanyl-L-histidine
   L-alanyl-L-histidine + H2O <-> L-alanine + L-histidine  (cytosol)
   Genes: Sporosarcina_sp._MAG_02__testmultiplegenomes.RAST.CDS.2077 or Sporosarcina_sp._MAG_02__testmultiplegenomes.RAST.CDS.2451 or (Sporosarcina_sp._MAG_02__testmultiplegenomes.RAST.CDS.866 or Sporosarcina_sp._MAG_02__testmultiplegenomes.RAST.CDS.1474 or Sporosarcina_sp._MAG_02__testmultiplegenomes.RAST.CDS.241)

6. Hydrolysis of L-alanyl-L-leucine
   L-alanyl-L-leucine + H2O <-> L-alanine + L-leucine  (cytosol)
   Genes: Sporosarcina_sp._MAG_02__testmultiplegenomes.RAST.CDS.2077 or Sporosarcina_sp._MAG_02__testmultiplegenomes.RAST.CDS.2451 or (Sporosarcina_sp._MAG_02__testmultiplegenomes.RAST.CDS.1474 or Sporosarcina_sp._MAG_02__testmultiplegenomes.RAST.CDS.866 or Sporosarcina_sp._MAG_02__testmultiplegenomes.RAST.CDS.241)

7. Hydrolysis of L-alanyl-L-threonine
   L-alanyl-L-threonine + H2O <-> L-alanine + L-threonine  (cytosol)
   Genes: Sporosarcina_sp._MAG_02__testmultiplegenomes.RAST.CDS.2077 or Sporosarcina_sp._MAG_02__testmultiplegenomes.RAST.CDS.2451 or (Sporosarcina_sp._MAG_02__testmultiplegenomes.RAST.CDS.866 or Sporosarcina_sp._MAG_02__testmultiplegenomes.RAST.CDS.1474 or Sporosarcina_sp._MAG_02__testmultiplegenomes.RAST.CDS.241)

8. Hydrolysis of L-methionyl-L-alanine
   H2O + L-methionyl-L-alanine <-> L-alanine + L-methionine  (cytosol)
   Genes: Sporosarcina_sp._MAG_02__testmultiplegenomes.RAST.CDS.2077 or Sporosarcina_sp._MAG_02__testmultiplegenomes.RAST.CDS.2451 or (Sporosarcina_sp._MAG_02__testmultiplegenomes.RAST.CDS.241 or Sporosarcina_sp._MAG_02__testmultiplegenomes.RAST.CDS.866 or Sporosarcina_sp._MAG_02__testmultiplegenomes.RAST.CDS.1474)

9. Hydrolysis of Glycyl-L-methionine
   Glycyl-L-methionine + H2O <-> Glycine + L-methionine  (cytosol)
   Genes: Sporosarcina_sp._MAG_02__testmultiplegenomes.RAST.CDS.2077 or Sporosarcina_sp._MAG_02__testmultiplegenomes.RAST.CDS.2451 or (Sporosarcina_sp._MAG_02__testmultiplegenomes.RAST.CDS.241 or Sporosarcina_sp._MAG_02__testmultiplegenomes.RAST.CDS.866 or Sporosarcina_sp._MAG_02__testmultiplegenomes.RAST.CDS.1474)

10. Hydrolysis of Glycyl-L-asparagine
   Glycyl-L-asparagine + H2O <-> L-asparagine + Glycine  (cytosol)
   Genes: Sporosarcina_sp._MAG_02__testmultiplegenomes.RAST.CDS.2077 or Sporosarcina_sp._MAG_02__testmultiplegenomes.RAST.CDS.2451 or (Sporosarcina_sp._MAG_02__testmultiplegenomes.RAST.CDS.1474 or Sporosarcina_sp._MAG_02__testmultiplegenomes.RAST.CDS.866 or Sporosarcina_sp._MAG_02__testmultiplegenomes.RAST.CDS.241)

11. Hydrolysis of Glycyl-L-aspartate
   Glycyl-L-aspartate + H2O <-> L-aspartate + Glycine  (cytosol)
   Genes: Sporosarcina_sp._MAG_02__testmultiplegenomes.RAST.CDS.2077 or Sporosarcina_sp._MAG_02__testmultiplegenomes.RAST.CDS.2451 or (Sporosarcina_sp._MAG_02__testmultiplegenomes.RAST.CDS.241 or Sporosarcina_sp._MAG_02__testmultiplegenomes.RAST.CDS.1474 or Sporosarcina_sp._MAG_02__testmultiplegenomes.RAST.CDS.866)

12. Hydrolysis of Glycyl-L-glutamine
   Glycyl-L-glutamine + H2O <-> L-glutamine + Glycine  (cytosol)
   Genes: Sporosarcina_sp._MAG_02__testmultiplegenomes.RAST.CDS.2077 or Sporosarcina_sp._MAG_02__testmultiplegenomes.RAST.CDS.2451 or (Sporosarcina_sp._MAG_02__testmultiplegenomes.RAST.CDS.241 or Sporosarcina_sp._MAG_02__testmultiplegenomes.RAST.CDS.866 or Sporosarcina_sp._MAG_02__testmultiplegenomes.RAST.CDS.1474)

13. Hydrolysis of Glycyl-L-glutamate
   Glycyl-L-glutamate + H2O <-> L-glutamate + Glycine  (cytosol)
   Genes: Sporosarcina_sp._MAG_02__testmultiplegenomes.RAST.CDS.2077 or Sporosarcina_sp._MAG_02__testmultiplegenomes.RAST.CDS.2451 or (Sporosarcina_sp._MAG_02__testmultiplegenomes.RAST.CDS.241 or Sporosarcina_sp._MAG_02__testmultiplegenomes.RAST.CDS.1474 or Sporosarcina_sp._MAG_02__testmultiplegenomes.RAST.CDS.866)

14. Hydrolysis of Glycylleucine, EC 3.4.11.2
   Glycylleucine + H2O <-> Glycine + L-leucine  (cytosol)
   Genes: Sporosarcina_sp._MAG_02__testmultiplegenomes.RAST.CDS.2077 or Sporosarcina_sp._MAG_02__testmultiplegenomes.RAST.CDS.2451 or (Sporosarcina_sp._MAG_02__testmultiplegenomes.RAST.CDS.241 or Sporosarcina_sp._MAG_02__testmultiplegenomes.RAST.CDS.866 or Sporosarcina_sp._MAG_02__testmultiplegenomes.RAST.CDS.1474)

15. Hydrolysis of Glycylphenylalanine, EC 3.4.11.2, 3.4.13
   Glycylphenylalanine + H2O <-> Glycine + L-phenylalanine  (cytosol)
   Genes: Sporosarcina_sp._MAG_02__testmultiplegenomes.RAST.CDS.2077 or Sporosarcina_sp._MAG_02__testmultiplegenomes.RAST.CDS.2451 or (Sporosarcina_sp._MAG_02__testmultiplegenomes.RAST.CDS.241 or Sporosarcina_sp._MAG_02__testmultiplegenomes.RAST.CDS.1474 or Sporosarcina_sp._MAG_02__testmultiplegenomes.RAST.CDS.866)

16. Hydrolysis of Prolylglycine, EC 3.4.13.18
   Glycylproline + H2O <-> Glycine + L-proline  (cytosol)
   Genes: Sporosarcina_sp._MAG_02__testmultiplegenomes.RAST.CDS.2077 or Sporosarcina_sp._MAG_02__testmultiplegenomes.RAST.CDS.2451 or (Sporosarcina_sp._MAG_02__testmultiplegenomes.RAST.CDS.241 or Sporosarcina_sp._MAG_02__testmultiplegenomes.RAST.CDS.1474 or Sporosarcina_sp._MAG_02__testmultiplegenomes.RAST.CDS.866)

17. Hydrolysis of Glycyl-L-tyrosine
   Glycyl-L-tyrosine + H2O <-> Glycine + L-tyrosine  (cytosol)
   Genes: Sporosarcina_sp._MAG_02__testmultiplegenomes.RAST.CDS.2077 or Sporosarcina_sp._MAG_02__testmultiplegenomes.RAST.CDS.2451 or (Sporosarcina_sp._MAG_02__testmultiplegenomes.RAST.CDS.1474 or Sporosarcina_sp._MAG_02__testmultiplegenomes.RAST.CDS.866 or Sporosarcina_sp._MAG_02__testmultiplegenomes.RAST.CDS.241)

18. Gly-Cys aminopeptidase
   Gly-Cys + H2O -> L-cysteine + Glycine  (cytosol)
   Genes: Sporosarcina_sp._MAG_02__testmultiplegenomes.RAST.CDS.2077 or Sporosarcina_sp._MAG_02__testmultiplegenomes.RAST.CDS.2451 or (Sporosarcina_sp._MAG_02__testmultiplegenomes.RAST.CDS.241 or Sporosarcina_sp._MAG_02__testmultiplegenomes.RAST.CDS.866 or Sporosarcina_sp._MAG_02__testmultiplegenomes.RAST.CDS.1474)

Genes: Sporosarcina_sp._MAG_02__testmultiplegenomes.RAST.CDS.2077, Sporosarcina_sp._MAG_02__testmultiplegenomes.RAST.CDS.2451, Sporosarcina_sp._MAG_02__testmultiplegenomes.RAST.CDS.1474, Sporosarcina_sp._MAG_02__testmultiplegenomes.RAST.CDS.866, Sporosarcina_sp._MAG_02__testmultiplegenomes.RAST.CDS.241

Subsystem: Peptide metabolism